272947.5 (emmamglass/PATHGENN): Glycerophospholipid metabolism
Organism: Rickettsia prowazekii str. Madrid E
9 reactions and 7 genes.
The model file names no subsystems; reactions are grouped by the subsystem or pathway that their identifiers have in BiGG, VMH, KEGG or MetaCyc, so a group may be only a fragment of its pathway.
Gene identifiers with a prefix, such as rpr:RP819, appear to be sequence matches in KEGG and can belong to other species.

1. Phosphatidylcholine phosphatidohydrolase, EC 3.1.4.4
   Lecithin + H2O ⇌ Choline + H+ + 1,2-diacyl-sn-glycerol 3-phosphate  (cytosol)
   Genes: rpr:RP819

2. Phosphatidylethanolamine phosphatidohydrolase, EC 3.1.4.4
   Phosphatidylethanolamine + H2O ⇌ 1,2-diacyl-sn-glycerol 3-phosphate + H+ + Aminoethanol  (cytosol)
   Genes: rpr:RP819

3. CTP:phosphatidate cytidyltransferase, EC 2.7.7.41
   CTP + 1,2-diacyl-sn-glycerol 3-phosphate ⇌ PPi + CDP-diacylglycerol  (cytosol)
   Genes: rpr:RP424

4. CDPdiacylglycerol:sn-glycerol-3-phosphate 3-phosphatidyltransferase, EC 2.7.8.5
   Glycerol-3-phosphate + CDP-diacylglycerol ⇌ Phosphatidylglycerophosphate + CMP + H+  (cytosol)
   Genes: rpr:RP049

5. Phosphatidylglycerophosphate phosphohydrolase, EC 3.1.3.27
   H2O + Phosphatidylglycerophosphate ⇌ Phosphatidylglycerol + Phosphate  (cytosol)
   Genes: rpr:RP750

6. 1.1.1.8-RXN, EC 1.1.1.94
   Glycerol-3-phosphate + NAD ⇌ NADH + H+ + Glycerone-phosphate  (cytosol)
   Genes: rpr:RP442

7. Glycerol-3-Phosphate Dehydrogenase (Nad(P)+)-(Nadp), EC 1.1.1.94
   NADP + Glycerol-3-phosphate ⇌ NADPH + H+ + Glycerone-phosphate  (cytosol)
   Genes: rpr:RP442

8. S-adenosylmethionine:diacylglycerylhomoserine N-methyltransferase (diacylglyceryl-N,N,N-trimethylhomoserine-forming)
   DGHS + 3 S-Adenosyl-L-methionine ⇌ DGTS + 3 S-Adenosyl-homocysteine + 3 H+  (cytosol)
   Genes: pphr:APZ00_00735

9. Phsophatidyl-L-serine carboxy-lyase, EC 4.1.1.65
   ps_BS + H+ ⇌ CO2 + Phosphatidylethanolamine  (cytosol)
   Genes: rpr:RP241

Genes: rpr:RP819, rpr:RP442, pphr:APZ00_00735, rpr:RP241, rpr:RP049, rpr:RP750, rpr:RP424